# Carbon fixation pathways in prokaryotes - Halomonas sp. BDJS001
KEGG pathway habd00720
Organism: Halomonas sp. BDJS001 (Prokaryotes > Bacteria > other Gammaproteobacteria > Halomonas)
Projected from a reference pathway through KEGG orthologs, so not all of it need apply to this organism.
Class: Metabolism > Energy metabolism

Carbon fixation is an important pathway for autotrophs living in various environments. Plants and cyanobacteria fix CO2 as organic compounds using solar energy mainly by the reductive pentose phosphate cycle (also called Calvin cycle, Calvin-Benson cycle, or Calvin-Benson-Bassham cycle). There are, at least, five additional carbon fixation pathways known to exist in autotrophic bacteria and archaea, which differ in reducing compounds, energy source, and oxygen sensitivity of enzymes. (i) The reductive citric acid cycle (Arnon-Buchanan cycle) is found in microaerophiles and anaerobes, such as green sulfur bacteria. In one complete turn of this cycle, four molecules of CO2 are fixed by the enzymes that are sensitive to oxygen, resulting in the production of one molecule of oxaloacetate, which is itself an intermediate of the cycle. (ii) The reductive acetyl-CoA pathway (Wood-Ljungdahl pathway) is found in strictly anaerobic bacteria and archaea (Proteobacteria, Planctomycetes, Spirochaetes, and Euryarchaeota), some of which are methane-forming. A bifunctional enzyme, carbon monoxide dehydrogenase/acetyl-CoA synthase, catalyzes the reactions from CO2 to CO and from CO2 to a methyl group, and then to generate acetyl-CoA. (iii) The 3-hydroxypropionate bicycle is found in some green non-sulphur bacteria of the family Chloroflexaceae. In one complete turn of this bicycle, three molecules of bicarbonate are converted into one molecule of pyruvate. In addition, this bicycle provides the secondary benefit of useful intermediates for biosynthesis: acetyl-CoA, glyoxylate, and succinyl-CoA. (iv) The hydroxypropionate-hydroxybutyrate cycle is found in aerobic Crenarchaeota, Acidianus, Metallosphaera, and Sulfolobales. Some of the intermediates and the carboxylation reactions are the same as in the 3-hydroxypropionate bicycle. One complete turn of this cycle generates two molecules of acetyl-CoA, one of which is reutilized in the the cycle and the other is removed for cell material biosynthesis. (v) The dicarboxylate-hydroxybutyrate cycle was named after its intermediates: succinate (a kind of dicarboxylate) and hydroxybutyrate. This cycle has been found only in Ignicoccus hospitals, a strictly anaerobic hyperthermophilic archaea. Recent genome study suggests that this cycle may exist in Desulfurococcales (to which Ignicoccus belongs) and Thermoproteales (a taxon close to the origin of archaea). The first half of the cycle, from acetyl-CoA to succinate-CoA, corresponds to the reductive citric acid cycle and the latter half of the cycle, from succinate-CoA to two molecules of acetyl-CoA, corresponds to the hydroxypropionate-hydroxybutyrate cycle.

## Reactions
- Succinate <=> Fumarate. Quinone + Succinate <=> Hydroquinone + Fumarate (R02164, EC 1.3.5.1). Catalysed by succinate dehydrogenase flavoprotein subunit: sdhA (OM794_06040); succinate dehydrogenase iron-sulfur subunit: OM794_06045; succinate dehydrogenase cytochrome b subunit: sdhC (OM794_06030); succinate dehydrogenase membrane anchor subunit: sdhD (OM794_06035); succinate dehydrogenase flavoprotein subunit: frdA (OM794_19395); succinate dehydrogenase iron-sulfur subunit: OM794_19390.
- Fumarate <=> (S)-Malate. (S)-Malate <=> Fumarate + H2O (R01082, EC 4.2.1.2). Catalysed by fumarate hydratase, class I: OM794_10775; fumarate hydratase, class II: OM794_12075.
- Pyruvate => Phosphoenolpyruvate. ATP + Pyruvate + H2O <=> AMP + Phosphoenolpyruvate + Orthophosphate (R00199, EC 2.7.9.2). Catalysed by pyruvate, water dikinase: ppsA (OM794_11940).
- Phosphoenolpyruvate => Oxaloacetate. Orthophosphate + Oxaloacetate <=> H2O + Phosphoenolpyruvate + CO2 (R00345, EC 4.1.1.31). Catalysed by phosphoenolpyruvate carboxylase: ppc (OM794_08870).
- Oxaloacetate => (S)-Malate. (S)-Malate + NAD+ <=> Oxaloacetate + NADH + H+ (R00342, EC 1.1.1.37). Catalysed by malate dehydrogenase: OM794_07050.

## Other genes on the map
- OM794_19385: fumarate reductase subunit

## Modules complete in this genome
- Phosphate acetyltransferase-acetate kinase pathway, acetyl-CoA => acetate (M00579)
